Metabolic pathways - Candidatus Desulfofervidus auxilii (part 1 of 2)
KEGG pathway daw01100
Organism: Candidatus Desulfofervidus auxilii (Prokaryotes > Bacteria > Thermodesulfobacteriota > Desulfofervidus)
Derived from the reference map by orthology, which does not show that the pathway is active here.
Only part of this genome's gene assignments is listed here.
Class: Pathway map

[Citrate cycle, second carbon oxidation, 2-oxoglutarate => oxaloacetate (module M00011, complete in this genome)]
Step 1: 2-Oxoglutarate + Enzyme N6-(lipoyl)lysine => [Dihydrolipoyllysine-residue succinyltransferase] S-succinyldihydrolipoyllysine. Reaction R00621 then R03316 or R01700.
Step 2: [Dihydrolipoyllysine-residue succinyltransferase] S-succinyldihydrolipoyllysine => Succinyl-CoA + Enzyme N6-(dihydrolipoyl)lysine. Reaction R02570.
Step 3: Enzyme N6-(dihydrolipoyl)lysine <=> Enzyme N6-(lipoyl)lysine. Enzyme N6-(dihydrolipoyl)lysine + NAD+ <=> Enzyme N6-(lipoyl)lysine + NADH + H+ (R07618, EC 1.8.1.4). Catalysed by dihydrolipoyl dehydrogenase: HS1_000325.
Alternative to steps 1-2: 2-Oxoglutarate <=> Succinyl-CoA. 2 Reduced ferredoxin + Succinyl-CoA + CO2 + 2 H+ <=> 2 Oxidized ferredoxin + 2-Oxoglutarate + CoA (R01197, EC 1.2.7.11, 1.2.7.3). Catalysed by 2-oxoglutarate/2-oxoacid ferredoxin oxidoreductase subunit alpha: HS1_001276, HS1_002269; 2-oxoglutarate/2-oxoacid ferredoxin oxidoreductase subunit beta: HS1_001277, HS1_002270; 2-oxoglutarate ferredoxin oxidoreductase subunit delta: HS1_001275, HS1_002268; 2-oxoglutarate ferredoxin oxidoreductase subunit gamma: HS1_002271.
Step 4: Succinyl-CoA <=> Succinate. ATP + Succinate + CoA <=> ADP + Orthophosphate + Succinyl-CoA (R00405, EC 6.2.1.5). Catalysed by succinyl-CoA synthetase alpha subunit: HS1_001282; succinyl-CoA synthetase beta subunit: HS1_001281.
Step 5: Succinate <=> Fumarate. Quinone + Succinate <=> Hydroquinone + Fumarate (R02164, EC 1.3.5.1). Catalysed by succinate dehydrogenase flavoprotein subunit: HS1_001734; succinate dehydrogenase iron-sulfur subunit: HS1_001733; succinate dehydrogenase cytochrome b subunit: HS1_001735.
Step 6: Fumarate <=> (S)-Malate. (S)-Malate <=> Fumarate + H2O (R01082, EC 4.2.1.2). Catalysed by fumarate hydratase subunit alpha: HS1_001270; fumarate hydratase subunit beta: HS1_001271.
Step 7: (S)-Malate <=> Oxaloacetate. (S)-Malate + NAD+ <=> Oxaloacetate + NADH + H+ (R00342, EC 1.1.1.37). Catalysed by malate dehydrogenase: HS1_001269.

[Dissimilatory sulfate reduction, sulfate => H2S (module M00596, complete in this genome)]
Step 1: Sulfate <=> Adenylyl sulfate. ATP + Sulfate <=> Diphosphate + Adenylyl sulfate (R00529, EC 2.7.7.4). Catalysed by sulfate adenylyltransferase: sat (HS1_002311).
Step 2: Adenylyl sulfate <=> Sulfite. AMP + Sulfite + FAD <=> Adenylyl sulfate + FADH2 (R08553, EC 1.8.99.2). Catalysed by adenylylsulfate reductase, subunit A: aprA (HS1_000253); adenylylsulfate reductase, subunit B: aprB (HS1_000254).
Step 3: Sulfite <=> Protein-trisulfide. Protein-trisulfide + NAD+ + 3 H2O <=> Protein dithiol + Sulfite + NADH + H+ (R00861, EC 1.8.1.22). Catalysed by dissimilatory sulfite reductase alpha subunit: dsrA (HS1_002182); dissimilatory sulfite reductase beta subunit: dsrB (HS1_002181).
Step 4: Protein-trisulfide <=> Hydrogen sulfide. Hydrogen sulfide + Protein dithiol + 2 p-Benzoquinone <=> Protein-trisulfide + 2 Hydroquinone (R13227, EC 1.8.5.10). Catalysed by [DsrC]-trisulfide reductase subunit M: hmeC (HS1_002295); [DsrC]-trisulfide reductase subunit K: hmeD (HS1_002294); [DsrC]-trisulfide reductase subunit J: hmeE (HS1_002293); [DsrC]-trisulfide reductase subunit O: hmeA (HS1_002292); [DsrC]-trisulfide reductase subunit P: hmeB (HS1_002291).

[PreQ1 biosynthesis, GTP => 7-Aminomethyl-7-deazaguanine (module M00988, complete in this genome)]
Step 1: GTP <=> Formamidopyrimidine nucleoside triphosphate. GTP + H2O <=> Formamidopyrimidine nucleoside triphosphate (R00428, EC 3.5.4.16). Catalysed by GTP cyclohydrolase IB: HS1_002100.
Step 2: Formamidopyrimidine nucleoside triphosphate <=> 2,5-Diaminopyrimidine nucleoside triphosphate. Formamidopyrimidine nucleoside triphosphate + H2O <=> 2,5-Diaminopyrimidine nucleoside triphosphate + Formate (R05046, EC 3.5.4.16). Catalysed by GTP cyclohydrolase IB: HS1_002100.
Step 3: 2,5-Diaminopyrimidine nucleoside triphosphate <=> 2,5-Diamino-6-(5'-triphosphoryl-3',4'-trihydroxy-2'-oxopentyl)-amino-4-oxopyrimidine (R05048, EC 3.5.4.16). Catalysed by GTP cyclohydrolase IB: HS1_002100.
Step 4: 2,5-Diamino-6-(5'-triphosphoryl-3',4'-trihydroxy-2'-oxopentyl)-amino-4-oxopyrimidine <=> 7,8-Dihydroneopterin 3'-triphosphate. 7,8-Dihydroneopterin 3'-triphosphate + H2O <=> 2,5-Diamino-6-(5'-triphosphoryl-3',4'-trihydroxy-2'-oxopentyl)-amino-4-oxopyrimidine (R04639, EC 3.5.4.16). Catalysed by GTP cyclohydrolase IB: HS1_002100.
Step 5: 7,8-Dihydroneopterin 3'-triphosphate <=> 6-Carboxy-5,6,7,8-tetrahydropterin. Reaction R09959.
Step 6: 6-Carboxy-5,6,7,8-tetrahydropterin <=> 7-Carboxy-7-carbaguanine. Reaction R10002.
Step 7: 7-Carboxy-7-carbaguanine <=> 7-Cyano-7-carbaguanine. Reaction R09978.
Step 8: 7-Cyano-7-carbaguanine <=> 7-Aminomethyl-7-carbaguanine. Reaction R07605.

[Pyruvate oxidation, pyruvate => acetyl-CoA (module M00307, complete in this genome)]
Step 1: Pyruvate + Thiamin diphosphate => 2-(alpha-Hydroxyethyl)thiamine diphosphate. Reaction R00014.
Step 2: 2-(alpha-Hydroxyethyl)thiamine diphosphate + Enzyme N6-(lipoyl)lysine => [Dihydrolipoyllysine-residue acetyltransferase] S-acetyldihydrolipoyllysine + Thiamin diphosphate. Reaction R03270.
Step 3: [Dihydrolipoyllysine-residue acetyltransferase] S-acetyldihydrolipoyllysine => Acetyl-CoA + Enzyme N6-(dihydrolipoyl)lysine. Reaction R02569.
Alternative to steps 1-3: Pyruvate <=> Acetyl-CoA. Pyruvate + CoA + NAD+ <=> Acetyl-CoA + CO2 + NADH + H+ (R00209, EC 1.2.1.104). Catalysed by dihydrolipoyl dehydrogenase: HS1_000325. Alternatively: 2 Reduced ferredoxin + Acetyl-CoA + CO2 + 2 H+ <=> 2 Oxidized ferredoxin + Pyruvate + CoA (R01196, EC 1.2.7.1, 1.2.7.11). Catalysed by pyruvate ferredoxin oxidoreductase alpha subunit: porA (HS1_001566); pyruvate ferredoxin oxidoreductase beta subunit: porB (HS1_001573); pyruvate ferredoxin oxidoreductase delta subunit: porD (HS1_001572); 2-oxoglutarate/2-oxoacid ferredoxin oxidoreductase subunit alpha: HS1_001276, HS1_002269; 2-oxoglutarate/2-oxoacid ferredoxin oxidoreductase subunit beta: HS1_001277, HS1_002270; 2-oxoisovalerate/pyruvate ferredoxin oxidoreductase gamma subunit: porC (HS1_001571).
Step 4: Enzyme N6-(dihydrolipoyl)lysine <=> Enzyme N6-(lipoyl)lysine. Reaction R07618 (HS1_000325), as in step 3 of module M00011.

[Leucine biosynthesis, 2-oxoisovalerate => 2-oxoisocaproate (module M00432, complete in this genome)]
Step 1: 3-Methyl-2-oxobutanoic acid + Acetyl-CoA <=> alpha-Isopropylmalate. Reaction R01213.
Step 2: alpha-Isopropylmalate => (2R,3S)-3-Isopropylmalate. alpha-Isopropylmalate <=> 2-Isopropylmaleate + H2O (R03968, EC 4.2.1.33). Catalysed by 3-isopropylmalate/(R)-2-methylmalate dehydratase small subunit: HS1_000338. Then: (2R,3S)-3-Isopropylmalate <=> 2-Isopropylmaleate + H2O (R04001, EC 4.2.1.33). Catalysed by 3-isopropylmalate/(R)-2-methylmalate dehydratase small subunit: HS1_000338.
Step 3: (2R,3S)-3-Isopropylmalate <=> 4-Methyl-2-oxopentanoate. Reaction R04426 then R01652.

[Reductive citrate cycle (Arnon-Buchanan cycle) (module M00173, partly present)]
Step 1: Acetyl-CoA <=> Pyruvate. Reaction R01196 (porA, porB, porD, HS1_001276, HS1_002269, HS1_001277, HS1_002270, porC), as in the alternative to steps 1-3 of module M00307.
Step 2: Pyruvate <=> Phosphoenolpyruvate. Reaction R00199 or R00206.
Step 3: Phosphoenolpyruvate <=> Oxaloacetate. Reaction R00345.
Alternative to steps 2-3: Pyruvate <=> Oxaloacetate. ATP + Pyruvate + HCO3- <=> ADP + Orthophosphate + Oxaloacetate (R00344, EC 6.4.1.1). Catalysed by pyruvate carboxylase subunit A: HS1_002476; pyruvate carboxylase subunit B: HS1_002477.
Step 4: Oxaloacetate <=> (S)-Malate. Reaction R00342 (HS1_001269), as in step 7 of module M00011.
Step 5: (S)-Malate <=> Fumarate. Reaction R01082 (HS1_001270, HS1_001271), as in step 6 of module M00011.
Step 6: Fumarate <=> Succinate. Reaction R02164 (HS1_001734, HS1_001733, HS1_001735), as in step 5 of module M00011.
Step 7: Succinate <=> Succinyl-CoA. Reaction R00405 (HS1_001282, HS1_001281), as in step 4 of module M00011.
Step 8: Succinyl-CoA <=> 2-Oxoglutarate. Reaction R01197 (HS1_001276, HS1_002269, HS1_001277, HS1_002270, HS1_001275, HS1_002268, HS1_002271), as in the alternative to steps 1-2 of module M00011.
Step 9: 2-Oxoglutarate <=> Isocitrate. Reaction R00267.
Step 10: Isocitrate <=> cis-Aconitate. Reaction R01900.
Step 11: cis-Aconitate <=> Citrate. Reaction R01325.
Step 12: Citrate <=> (3S)-Citryl-CoA. Reaction R01322.
Step 13: (3S)-Citryl-CoA <=> Oxaloacetate + Acetyl-CoA. Reaction R00354.
Alternative to steps 12-13: Citrate <=> Acetyl-CoA. ATP + Citrate + CoA <=> ADP + Orthophosphate + Acetyl-CoA + Oxaloacetate (R00352, EC 2.3.3.8). Catalysed by ATP-citrate lyase alpha-subunit: HS1_001266; ATP-citrate lyase beta-subunit: HS1_001265.

[C10-C20 isoprenoid biosynthesis, bacteria (module M00364, partly present)]
Step 1: Dimethylallyl diphosphate + Isopentenyl diphosphate <=> Geranyl diphosphate. Dimethylallyl diphosphate + Isopentenyl diphosphate <=> Diphosphate + Geranyl diphosphate (R01658, EC 2.5.1.1). Catalysed by geranylgeranyl diphosphate synthase, type II: HS1_002250.
Step 2: Geranyl diphosphate + Isopentenyl diphosphate <=> trans,trans-Farnesyl diphosphate. Geranyl diphosphate + Isopentenyl diphosphate <=> Diphosphate + trans,trans-Farnesyl diphosphate (R02003, EC 2.5.1.10). Catalysed by geranylgeranyl diphosphate synthase, type II: HS1_002250.
Step 3: trans,trans-Farnesyl diphosphate + Isopentenyl diphosphate <=> Geranylgeranyl diphosphate. trans,trans-Farnesyl diphosphate + Isopentenyl diphosphate <=> Diphosphate + Geranylgeranyl diphosphate (R02061, EC 2.5.1.29). Catalysed by geranylgeranyl diphosphate synthase, type II: HS1_002250.

[Guanine ribonucleotide degradation, GMP => Urate (module M00959, partly present)]
Step 1: GMP <=> Guanosine. GMP + H2O <=> Guanosine + Orthophosphate (R01227, EC 3.1.3.5). Catalysed by 5'/3'-nucleotidase: HS1_001424.
Step 2: Guanosine <=> Guanine. Guanosine + Orthophosphate <=> Guanine + alpha-D-Ribose 1-phosphate (R02147, EC 2.4.2.1). Catalysed by purine-nucleoside phosphorylase: HS1_001259.
Step 3: Guanine <=> Xanthine. Reaction R01676.
Step 4: Xanthine <=> Urate. Reaction R02103 or R02107.

[Further reactions]
D-Glyceraldehyde 3-phosphate + Glycerone phosphate <=> D-Fructose 1,6-bisphosphate. D-Fructose 1,6-bisphosphate <=> Glycerone phosphate + D-Glyceraldehyde 3-phosphate (R01068, EC 4.1.2.13). Catalysed by fructose-bisphosphate aldolase, class II: HS1_002284; fructose-bisphosphate aldolase / 2-amino-3,7-dideoxy-D-threo-hept-6-ulosonate synthase: HS1_002354.
D-Erythrose 4-phosphate + Glycerone phosphate <=> Sedoheptulose 1,7-bisphosphate. Sedoheptulose 1,7-bisphosphate <=> Glycerone phosphate + D-Erythrose 4-phosphate (R01829, EC 4.1.2.13). Catalysed by fructose-bisphosphate aldolase, class II: HS1_002284.
D-Xylulose 5-phosphate <=> D-Ribulose 5-phosphate. D-Ribulose 5-phosphate <=> D-Xylulose 5-phosphate (R01529, EC 5.1.3.1). Catalysed by ribulose-phosphate 3-epimerase: HS1_000830.
Dihydropteroate <=> Dihydrofolate. ATP + Dihydropteroate + L-Glutamate <=> ADP + Orthophosphate + Dihydrofolate (R02237, EC 6.3.2.12, 6.3.2.17). Catalysed by dihydrofolate synthase / folylpolyglutamate synthase: HS1_000847.
alpha-D-Glucose <=> alpha-D-Glucose 6-phosphate. ATP + alpha-D-Glucose <=> ADP + alpha-D-Glucose 6-phosphate (R01786, EC 2.7.1.2). Catalysed by glucokinase: HS1_002098.
alpha-D-Glucose 6-phosphate <=> D-Fructose 6-phosphate (R13199, EC 5.3.1.9). Catalysed by glucose-6-phosphate isomerase: pgi (HS1_000011).
3-Phospho-D-glycerate <=> 2-Phospho-D-glycerate. 2-Phospho-D-glycerate <=> 3-Phospho-D-glycerate (R01518, EC 5.4.2.12). Catalysed by 2,3-bisphosphoglycerate-independent phosphoglycerate mutase: HS1_002504.
5-(5-Phospho-D-ribosylaminoformimino)-1-(5-phosphoribosyl)-imidazole-4-carboxamide <=> N-(5'-Phospho-D-1'-ribulosylformimino)-5-amino-1-(5''-phospho-D-ribosyl)-4-imidazolecarboxamide (R04640, EC 5.3.1.16). Catalysed by phosphoribosylformimino-5-aminoimidazole carboxamide ribotide isomerase: HS1_001656.
UDP-3-O-(3-hydroxytetradecanoyl)-N-acetylglucosamine <=> UDP-3-O-(3-hydroxytetradecanoyl)-D-glucosamine. UDP-3-O-(3-hydroxytetradecanoyl)-N-acetylglucosamine + H2O <=> UDP-3-O-(3-hydroxytetradecanoyl)-D-glucosamine + Acetate (R04587, EC 3.5.1.108). Catalysed by UDP-3-O-[3-hydroxymyristoyl] N-acetylglucosamine deacetylase: HS1_001502.
Lipid A disaccharide <=> 2,3,2'3'-Tetrakis(3-hydroxytetradecanoyl)-D-glucosaminyl-1,6-beta-D-glucosamine 1,4'-bisphosphate. ATP + Lipid A disaccharide <=> ADP + 2,3,2'3'-Tetrakis(3-hydroxytetradecanoyl)-D-glucosaminyl-1,6-beta-D-glucosamine 1,4'-bisphosphate (R04657, EC 2.7.1.130). Catalysed by tetraacyldisaccharide 4'-kinase: HS1_001256.
alpha-D-Glucose 6-phosphate <=> beta-D-Glucose 6-phosphate (R02739, EC 5.3.1.9). Catalysed by glucose-6-phosphate isomerase: pgi.
5-Aminolevulinate <=> Porphobilinogen. 2 5-Aminolevulinate <=> Porphobilinogen + 2 H2O (R00036, EC 4.2.1.24). Catalysed by porphobilinogen synthase: HS1_000305.
Glycine <=> Ammonia. Glycine + Tetrahydrofolate + NAD+ <=> 5,10-Methylenetetrahydrofolate + Ammonia + CO2 + NADH + H+ (R01221, EC 1.4.1.27). Catalysed by dihydrolipoyl dehydrogenase: HS1_000325; glycine cleavage system H protein: HS1_000243.
GTP <=> 2,5-Diamino-6-(5-phospho-D-ribosylamino)pyrimidin-4(3H)-one. GTP + 4 H2O <=> Formate + 2,5-Diamino-6-(5-phospho-D-ribosylamino)pyrimidin-4(3H)-one + 2 Orthophosphate (R00425, EC 3.5.4.25). Catalysed by 3,4-dihydroxy 2-butanone 4-phosphate synthase / GTP cyclohydrolase II: ribBA (HS1_002262).
D-Ribulose 5-phosphate <=> L-3,4-Dihydroxybutan-2-one 4-phosphate. D-Ribulose 5-phosphate <=> L-3,4-Dihydroxybutan-2-one 4-phosphate + Formate (R07281, EC 4.1.99.12). Catalysed by 3,4-dihydroxy 2-butanone 4-phosphate synthase / GTP cyclohydrolase II: ribBA.
Demethylmenaquinol <=> Menaquinol. Demethylmenaquinol + S-Adenosyl-L-methionine <=> Menaquinol + S-Adenosyl-L-homocysteine (R09736, EC 2.1.1.163). Catalysed by demethylmenaquinone methyltransferase / 2-methoxy-6-polyprenyl-1,4-benzoquinol methylase: HS1_001651.
2-Methoxy-6-all-trans-polyprenyl-1,4-benzoquinol <=> 5-Methoxy-2-methyl-3-(all-trans-polyprenyl)benzene-1,4-diol. S-Adenosyl-L-methionine + 2-Methoxy-6-all-trans-polyprenyl-1,4-benzoquinol <=> S-Adenosyl-L-homocysteine + 5-Methoxy-2-methyl-3-(all-trans-polyprenyl)benzene-1,4-diol (R09737, EC 2.1.1.201). Catalysed by demethylmenaquinone methyltransferase / 2-methoxy-6-polyprenyl-1,4-benzoquinol methylase: HS1_001651.
N-Succinyl-2-L-amino-6-oxoheptanedioate <=> N-Succinyl-LL-2,6-diaminoheptanedioate. N-Succinyl-LL-2,6-diaminoheptanedioate + 2-Oxoglutarate <=> N-Succinyl-2-L-amino-6-oxoheptanedioate + L-Glutamate (R04475, EC 2.6.1.17). Catalysed by acetylornithine/N-succinyldiaminopimelate aminotransferase: HS1_000535.
L-Aspartate 4-semialdehyde <=> L-Homoserine. L-Homoserine + NAD+ <=> L-Aspartate 4-semialdehyde + NADH + H+ (R01773, EC 1.1.1.3). Catalysed by homoserine dehydrogenase: HS1_002503.
L-Aspartate 4-semialdehyde <=> L-Homoserine. L-Homoserine + NADP+ <=> L-Aspartate 4-semialdehyde + NADPH + H+ (R01775, EC 1.1.1.3). Catalysed by homoserine dehydrogenase: HS1_002503.
Adenosyl cobinamide <=> Adenosyl cobinamide phosphate. Adenosyl cobinamide + ATP <=> Adenosyl cobinamide phosphate + ADP (R05221, EC 2.7.1.156). Catalysed by adenosylcobinamide kinase / adenosylcobinamide-phosphate guanylyltransferase: HS1_001325.
Adenosyl cobinamide <=> Adenosyl cobinamide phosphate. Adenosyl cobinamide + GTP <=> Adenosyl cobinamide phosphate + GDP (R06558, EC 2.7.1.156). Catalysed by adenosylcobinamide kinase / adenosylcobinamide-phosphate guanylyltransferase: HS1_001325.
Adenosyl cobinamide phosphate <=> Adenosine-GDP-cobinamide. Adenosyl cobinamide phosphate + GTP <=> Adenosine-GDP-cobinamide + Diphosphate (R05222, EC 2.7.7.62). Catalysed by adenosylcobinamide kinase / adenosylcobinamide-phosphate guanylyltransferase: HS1_001325.
Quinolinate <=> Nicotinate D-ribonucleotide. Nicotinate D-ribonucleotide + Diphosphate + CO2 <=> Quinolinate + 5-Phospho-alpha-D-ribose 1-diphosphate (R03348, EC 2.4.2.19). Catalysed by nicotinate-nucleotide pyrophosphorylase (carboxylating): HS1_001391.
2-Phospho-4-(cytidine 5'-diphospho)-2-C-methyl-D-erythritol <=> 2-C-Methyl-D-erythritol 2,4-cyclodiphosphate. 2-Phospho-4-(cytidine 5'-diphospho)-2-C-methyl-D-erythritol <=> 2-C-Methyl-D-erythritol 2,4-cyclodiphosphate + CMP (R05637, EC 4.6.1.12). Catalysed by 2-C-methyl-D-erythritol 2,4-cyclodiphosphate synthase: HS1_000560.
Oxaloacetate <=> L-Aspartate. L-Aspartate + 2-Oxoglutarate <=> Oxaloacetate + L-Glutamate (R00355, EC 2.6.1.1). Catalysed by aspartate aminotransferase: HS1_001378; aspartate aminotransferase: HS1_000135.
Coenzyme M 7-mercaptoheptanoylthreonine-phosphate heterodisulfide <=> Coenzyme B + Coenzyme M. Coenzyme B + Coenzyme M + 2 Oxidized ferredoxin <=> Coenzyme M 7-mercaptoheptanoylthreonine-phosphate heterodisulfide + 2 Reduced ferredoxin + 2 H+ (R11931, EC 1.8.7.3). Catalysed by heterodisulfide reductase subunit A2: hdrA (HS1_001274), hdrA (HS1_001564), hdrA (HS1_001662), hdrA (HS1_001665), hdrA (HS1_002394), hdrA (HS1_002397); heterodisulfide reductase subunit B2: hdrB (HS1_001273), hdrB (HS1_001570); heterodisulfide reductase subunit C2: hdrC (HS1_001272), hdrC (HS1_001569), hdrC (HS1_001664), hdrC (HS1_001951).
Coenzyme M 7-mercaptoheptanoylthreonine-phosphate heterodisulfide <=> Coenzyme B + Coenzyme M. Coenzyme B + Coenzyme M + 2 Coenzyme F420 + 2 Reduced ferredoxin + 2 H+ <=> Coenzyme M 7-mercaptoheptanoylthreonine-phosphate heterodisulfide + 2 Reduced coenzyme F420 + 2 Oxidized ferredoxin (R11928, EC 1.8.98.4). Catalysed by heterodisulfide reductase subunit A2: hdrA; heterodisulfide reductase subunit B2: hdrB; heterodisulfide reductase subunit C2: hdrC.
Coenzyme M 7-mercaptoheptanoylthreonine-phosphate heterodisulfide <=> Coenzyme B + Coenzyme M. Coenzyme B + Coenzyme M + 2 Reduced ferredoxin + 2 H+ <=> Coenzyme M 7-mercaptoheptanoylthreonine-phosphate heterodisulfide + 2 Oxidized ferredoxin + 2 Hydrogen (R11943, EC 1.8.98.5). Catalysed by heterodisulfide reductase subunit A2: hdrA; heterodisulfide reductase subunit B2: hdrB; heterodisulfide reductase subunit C2: hdrC; F420-non-reducing hydrogenase large subunit: mvhA (HS1_002313); F420-non-reducing hydrogenase iron-sulfur subunit: HS1_001952, HS1_002393; F420-non-reducing hydrogenase small subunit: mvhG (HS1_002314).
